One subsystem of Parabacteroides distasonis ATCC 8503 (medlocklab/iterative_pfba), a genome-scale metabolic model of Parabacteroides distasonis ATCC 8503: 4 reactions and 4 genes.
The model file names no subsystems; reactions are grouped by the subsystem or pathway that their identifiers have in BiGG, VMH, KEGG or MetaCyc, so a group may be only a fragment of its pathway.

reaction | equation | compartment | EC | gene rule | PMID
2-Hydroxy-6-oxonona-2,4-diene-1,9-dioate succinylhydrolase | H2O + 2-Hydroxy-6-oxonona-2,4-diene-1,9-dioate => Succinate + H+ + Oxopent-4-enoate | cytosol | 3.7.1.-, 3.7.1.14 | 435591_._13_._peg_._1054 | -
2-hydroxy-6-ketononotrienedioate hydrolase | H2O + 2-Hydroxy-6-ketononatrienedioate => H+ + Fumarate + Oxopent-4-enoate | cytosol | 3.7.1.-, 3.7.1.14 | 435591_._13_._peg_._1054 | -
L-phenylalanine ammonia-lyase (trans-cinnamate-forming) | L-Phenylalanine <=> NH3 + (E)-Cinnamate | cytosol | 4.3.1.24, 4.3.1.25, 4.3.1.5 | 435591_._13_._peg_._3612 | -
L-Phenylalanine:2-oxoglutarate aminotransferase | 2-Oxoglutarate + L-Phenylalanine <=> L-Glutamate + Phenylpyruvate | cytosol | 2.6.1.1, 2.6.1.5, 2.6.1.57 | 435591_._13_._peg_._1361 or 435591_._13_._peg_._951 | -

Genes: 435591_._13_._peg_._1054, 435591_._13_._peg_._3612, 435591_._13_._peg_._1361, 435591_._13_._peg_._951

Subsystem: Phenylalanine metabolism